MODEL1603150001 (MetabolicXploration/MetXNetHub.jl): Transport, nuclear
Organism: an organism or community that the file does not name
4 reactions.

1. dGTP diffusion in nucleus (DGTPtn)
   dGTP [cytoplasm] <=> dGTP [nucleus]

2. dCTP diffusion in nucleus (DCTPtn)
   dCTP [cytoplasm] <=> dCTP [nucleus]

3. dATP diffusion in nucleus (DATPtn)
   dATP(4-) [cytoplasm] <=> dATP(4-) [nucleus]

4. dTTP diffusion in nucleus (DTTPtn)
   dTTP(4-) [cytoplasm] <=> dTTP(4-) [nucleus]